# De Novo Triacylglycerol Biosynthesis TG(8:0/i-18:0/i-20:0) (SMP0037716, PW038619)

Organism: Homo sapiens
Category: Metabolite Pathway / Metabolic

## Reactions
1. NADH + Dihydroxyacetone phosphate + Hydrogen Ion => NAD + Glycerol 3-phosphate; catalyst: Glycerol-3-phosphate dehydrogenase [NAD(+)], cytoplasmic (GPD1)
2. Octanoyl-CoA + Glycerol 3-phosphate => Coenzyme A + LPA(8:0/0:0); catalyst: Glycerol-3-phosphate acyltransferase 1, mitochondrial (GPAM)
3. LPA(8:0/0:0) + Isooctadecanoyl-CoA => Coenzyme A + PA(8:0/i-18:0); catalyst: 1-acyl-sn-glycerol-3-phosphate acyltransferase alpha (AGPAT1)
4. Water + PA(8:0/i-18:0) => DG(8:0/i-18:0/0:0) + Phosphate; catalyst: Phosphatidate phosphatase LPIN1 (LPIN1)
5. DG(8:0/i-18:0/0:0) + Isoeicosanoyl-CoA => Coenzyme A + TG(8:0/i-18:0/i-20:0); catalyst: Diacylglycerol O-acyltransferase 1 (DGAT1)

## Linked pathways
Glycolysis via Dihydroxyacetone phosphate

## Proteins
Glycerol-3-phosphate acyltransferase 1, mitochondrial (GPAM, Q9HCL2); Glycerol-3-phosphate dehydrogenase [NAD(+)], cytoplasmic (GPD1, P21695); 1-acyl-sn-glycerol-3-phosphate acyltransferase alpha (AGPAT1, Q99943); Diacylglycerol O-acyltransferase 1 (DGAT1, O75907); Phosphatidate phosphatase LPIN1 (LPIN1, Q14693)

## Metabolites
Coenzyme A; DG(8:0/i-18:0/0:0); Dihydroxyacetone phosphate; Glycerol 3-phosphate; Hydrogen Ion; Isoeicosanoyl-CoA; Isooctadecanoyl-CoA; LPA(8:0/0:0); NAD; NADH; Octanoyl-CoA; PA(8:0/i-18:0); Phosphate; TG(8:0/i-18:0/i-20:0); Water

## Summary
A triglyceride (TG, triacylglycerol, TAG, or triacylglyceride) is an ester derived from glycerol and three fatty acids. Triglycerides are the main constituents of body fat in humans and other animals, as well as vegetable fat. They are also present in the blood to enable the bidirectional transference of adipose fat and blood glucose from the liver, and are a major component of human skin oils. (Wikipedia) De novo biosynthesis of triglycerides is also known as the phosphatidic acid pathway, and it is mainly associated with the liver and adipose tissue. All membrane-localized enzymes are coloured dark green in the image. First, dihydroxyacetone phosphate (or glycerone phosphate) from glycolysis is used by the cytosolic enzyme glycerol-3-phosphate dehydrogenase [NAD(+)] to synthesize sn-glycerol 3-phosphate. Second, the mitochondrial outer membrane enzyme glycerol-3-phosphate acyltransferase esterifies an acyl-group to the sn-1 position of sn-glycerol 3-phosphate to form 1-acyl-sn-glycerol 3-phosphate (lysophosphatidic acid or LPA). The next three steps are localized to the endoplasmic reticulum membrane. The enzyme 1-acyl-sn-glycerol-3-phosphate acyltransferase converts LPA into phosphatidic acid (1,2-diacyl-sn-glycerol 3-phosphate) by esterifying an acyl-group to the sn-2 position of the glycerol backbone. Next, magnesium-dependent phosphatidate phosphatase catalyzes the conversion of phosphatidic acid into diacylglycerol. Last, the enzyme diacylglycerol O-acyltransferase synthesizes triacylglycerol from diacylglycerol and a fatty acyl-CoA.

## References
PMID 18238778, PMID 21873652, PMID 16214399, PMID 8944226, PMID 24549054, PMID 7772607, PMID 14702039, PMID 17974005